1496.5983.PATRIC.KEGGprot.bhi (csbl/cdifficile_diet_interactions): Sulfur metabolism
Organism: an organism or community that the file does not name
4 reactions and 6 genes.
The model file names no subsystems; reactions are grouped by the subsystem or pathway that their identifiers have in BiGG, VMH, KEGG or MetaCyc, so a group may be only a fragment of its pathway.
The model names genes by KEGG entries, such as snl:BJD96_01550. These are probably homologs, not this organism's own genes.

1. alkanesulfonate, reduced-FMN:oxygen oxidoreductase (rxn07204_c), EC 1.14.14.5
   Alkanesulfonate + O2 + FMNH2 <=> FMN + H2O + Sulfite + RCHO  (cytosol)
   Genes: snl:BJD96_01550 or pam:PANA_1376

2. thiosulfate:cyanide sulfurtranserase (rxn01416_c), EC 2.8.1.1
   HCN + H2S2O3 <=> Thiocyanate + H+ + Sulfite  (cytosol)
   Genes: cdf:CD630_15350

3. 3'-Phospho-5'-Adenylyl Sulfate 3'-Phosphohydrolase (rxn33222_c), EC 3.1.3.7
   H2O + 3-phosphoadenylylsulfate => Phosphate + APS  (cytosol)
   Genes: cdc:CD196_1175 or oho:Oweho_1258

4. dimethyl sulfide:menaquinone oxidoreductase (rxn16343_c), EC 1.8.5.3
   Methyl sulfide + H2O + mql7 <=> DMSO + Menaquinol  (cytosol)
   Genes: vfi:VF_A0081